# Cardiolipin Biosynthesis CL(10:0/18:1(9Z)/20:1(13Z)/24:1(11Z)) (SMP0005003, PW005801)

Organism: Saccharomyces cerevisiae
Category: Metabolite Pathway / Metabolic

## Description
The biosynthesis of cardiolipin (CL) begins in the endoplasmic reticulum. Glycerone phosphate interacts with an NADPH resulting in the release of NADP and glycerol 3-phosphate. Glycerol 3-phosphate reacts with glycerol-3-phosphate O-acyltransferase resulting in the release of 1-acyl-sn-glycerol 3-phosphate (lysophosphatidic acid or LysoPA). The resulting compound reacts with an acyl-CoA via lysophosphatidate acyltransferase, resulting in the release of a phosphatidic acid (PA or 1,2-diacyl-sn-glycerol 3-phosphate). Phosphatidic acid is transported to the mitochondrial outer membrane. Once in, it gets transported into the mitochondrial inner membrane. The phosphatidic acid reacts with cytidine triphosphate through a phosphatidate cytidyltransferase resulting in the release of a CDP-diacylglycerol (CDP-DG). The resulting compound reacts with a glycerol 3-phosphate through a CDP-diacylglycerol-glycerol-3-phosphate 3-phosphatidyltransferase resulting in the release of cytidine monophosphate and phosphatidylglycerophosphate (PGP). PGP reacts with phosphatidylglycerophosphatase GEP4 resulting in the release of phosphatidylglycerol (PG). PG reacts with a CDP-DG through a cardiolipin synthase resulting in the release of CL and cytidine monophosphate. Cardiolipin remodelling begins with the removal of an acyl chain to form 1-monolysocardiolipin (1-MLCL) via the lipase Cld1p. This is followed by the enzyme Taz1p transferring an acyl chain from a phospholipid (e.g. phosphatidylcholine) to reform cardiolipin.

## Steps
1. Hydrogen Ion + Glycerone phosphate + NADPH => NADP + Glycerol 3-phosphate
2. (2E)-Hexadecenoyl-CoA + Glycerol 3-phosphate => Coenzyme A + 1-palmitoylglycerol 3-phosphate; catalysed by Glycerol-3-phosphate O-acyltransferase (GPT2, SCT1)
3. Palmityl-CoA + 1-palmitoylglycerol 3-phosphate => Coenzyme A + PA(10:0/18:1(9Z)); catalysed by oleoyl-CoA: lysophosphatidate acyltransferase (LOA1, ALE1, TGL4, SLC1, TGL5)
4. Transport: PA(10:0/18:1(9Z)) [Mitochondrial Outer Membrane] => PA(10:0/18:1(9Z)) [Inner Membrane]; transporter: Ups1/Mdm35p heterodimer (UPS1, MDM35)
5. Transport: PA(10:0/18:1(9Z)) [Endoplasmic Reticulum] => PA(10:0/18:1(9Z)) [Mitochondrial Outer Membrane]; transporter: ERMES COMPLEX (MMM1, MDM12, MDM10, MDM34)
6. Cytidine triphosphate + Hydrogen Ion + PA(10:0/18:1(9Z)) => CDP-DG(10:0/18:1(9Z)) + Pyrophosphate; catalysed by Phosphatidate cytidylyltransferase (CDS1, TAM41); EC 2.7.7.41
7. CDP-DG(10:0/18:1(9Z)) + Glycerol 3-phosphate => Cytidine monophosphate + PGP(16:0/16:0) + Hydrogen Ion; catalysed by CDP-diacylglycerol--glycerol-3-phosphate 3-phosphatidyltransferase (PGS1); EC 2.7.8.5
8. Water + PGP(16:0/16:0) => PG(16:0/16:0) + Phosphate; catalysed by Phosphatidylglycerophosphatase GEP4, mitochondrial (GEP4); EC 3.1.3.27
9. PG(16:0/16:0) + CDP-DG(20:1(13Z)/24:1(11Z)) => Cytidine monophosphate + Hydrogen Ion + CL(10:0/18:1(9Z)/20:1(13Z)/24:1(11Z)); catalysed by Cardiolipin synthase (CMP-forming) (CRD1); EC 2.7.8.41
10. CL(10:0/18:1(9Z)/20:1(13Z)/24:1(11Z)) => CL(10:0/18:1(9Z)/20:1(13Z)/24:1(11Z)) (the change is not specified)
11. CL(10:0/18:1(9Z)/20:1(13Z)/24:1(11Z)) => 1-MLCL(0:0/16:0/16:0/16:0); catalysed by lipase Cldp1 (CENPK1137D_3078)
12. 1-MLCL(0:0/16:0/16:0/16:0) => 2-MLCL(16:0/16:0/16:0/0:0)
13. 2-MLCL(16:0/16:0/16:0/0:0) => 2-MLCL(16:0/16:0/16:0/0:0) (the change is not specified)
14. 2-MLCL(16:0/16:0/16:0/0:0) => CL(10:0/18:1(9Z)/20:1(13Z)/24:1(11Z)); catalysed by transacylase Taz1p (CENPK1137D_1833)

## Proteins
Glycerol-3-phosphate O-acyltransferase 2 (GPT2, P36148); Glycerol-3-phosphate O-acyltransferase 1 (SCT1, P32784); acyl-CoA:lyso-phospholipid acyltransferase (ALE1, Q08548); Probable 1-acyl-sn-glycerol-3-phosphate acyltransferase (SLC1, P33333); Lipase 4 (TGL4, P36165); Lysophosphatidic acid:oleoyl-CoA acyltransferase 1 (LOA1, Q06508); Lipase 5 (TGL5, Q12043); CDP-diacylglycerol--glycerol-3-phosphate 3-phosphatidyltransferase (PGS1, P25578); Phosphatidate cytidylyltransferase, mitochondrial (TAM41, P53230); Phosphatidylglycerophosphatase GEP4, mitochondrial (GEP4, P38812); Protein UPS1, mitochondrial (UPS1, Q05776); Mitochondrial distribution and morphology protein 34 (MDM34, P53083); Phosphatidate cytidylyltransferase (CDS1, P38221); Mitochondrial distribution and morphology protein 35 (MDM35, O60200); Maintenance of mitochondrial morphology protein 1 (MMM1, P41800); Mitochondrial distribution and morphology protein 10 (MDM10, P18409); Mitochondrial distribution and morphology protein 12 (MDM12, Q92328); Cardiolipin synthase (CMP-forming) (CRD1, Q07560); lipase Cldp1 (CENPK1137D_3078, N1P9W4); transacylase Taz1p (CENPK1137D_1833, N1NWI7)

## Metabolites
(2E)-Hexadecenoyl-CoA; 1-MLCL(0:0/16:0/16:0/16:0); 1-palmitoylglycerol 3-phosphate; 2-MLCL(16:0/16:0/16:0/0:0); CDP-DG(10:0/18:1(9Z)); CDP-DG(20:1(13Z)/24:1(11Z)); CL(10:0/18:1(9Z)/20:1(13Z)/24:1(11Z)); Coenzyme A; Cytidine monophosphate; Cytidine triphosphate; Glycerol 3-phosphate; Glycerone phosphate; Hydrogen Ion; NADP; NADPH; PA(10:0/18:1(9Z)); PG(16:0/16:0); PGP(16:0/16:0); Palmityl-CoA; Phosphate; Pyrophosphate; Water

## References
PMID 8196651, PMID 7961476, PMID 15210723, PMID 7476212, PMID 8789261, PMID 9169874, PMID 11544256, PMID 8196765, PMID 24374639, PMID 7608137, PMID 1332308, PMID 8972579, PMID 8203164